SRR9274592.asm1 (Gibbons-Lab/2021_microbiome_course_data): Glycolysis / Gluconeogenesis
Organism: an organism or community that the file does not name
29 reactions and 47 genes.
The model file names no subsystems; reactions are grouped by the subsystem or pathway that their identifiers have in BiGG, VMH, KEGG or MetaCyc, so a group may be only a fragment of its pathway.

reaction | equation | compartment | EC | gene rule | PMID
ALCD2y: Alcohol dehydrogenase (ethanol, NADP) | Ethanol + NADP+ ⇌ Acetaldehyde + H+ + NADPH | cytosol | 1.1.1.1, 1.1.1.184, 1.1.1.2, 1.1.1.21, 1.1.1.71 | k141_20_146 or k141_65_4 | -
ENO: Enolase | D-Glycerate 2-phosphate ⇌ H2O + Phosphoenolpyruvate | cytosol | 4.2.1.11 | k141_35_23 | -
PYK: Pyruvate kinase | ADP + H+ + Phosphoenolpyruvate → ATP + Pyruvate | cytosol | 2.7.1.40 | k141_119_132 or k141_57_26 | -
LDH_L: L-lactate dehydrogenase | L-Lactate + NAD+ ⇌ H+ + NADH + Pyruvate | cytosol | 1.1.1.27 | k141_78_5 | -
PDH: Pyruvate dehydrogenase | CoA + NAD+ + Pyruvate → Acetyl-CoA + CO2 + NADH | cytosol | 1.2.1.51, 1.2.4.1, 1.8.1.4, 2.3.1.12 | k141_55_27 or k141_85_29 or (k141_55_27 and k141_85_29) or (k141_55_27 and k141_85_30) or (k141_43_46 and k141_85_29 and k141_85_30) or (k141_55_27 and k141_85_29 and k141_85_30) or (k141_85_27 and k141_85_29 and k141_85_30) | -
POR_syn: Pyruvate-ferredoxin oxidoreductase | CoA + 2 Oxidized ferredoxin + Pyruvate → Acetyl-CoA + CO2 + 2 Reduced ferredoxin + H+ | cytosol | 1.2.7.1, 1.2.7.11 | k141_2_83 or (k141_2_83 and k141_85_47 and k141_85_48 and k141_85_50) | -
G1PP: Glucose-1-phosphatase | D-Glucose 1-phosphate + H2O → D-Glucose + Phosphate | cytosol | 3.1.3.10 | k141_57_32 | -
GALM1: Aldose 1-epimerase (glucose) | D-Glucose (glc__bD_c) ⇌ D-Glucose (glc__D_c) | cytosol | - | k141_85_86 or k141_88_158 | -
GalMr_2 | Alpha D-glucose ⇌ D-Glucose | cytosol | - | k141_41_9 | -
HEX1: Hexokinase (D-glucose:ATP) | ATP + D-Glucose → ADP + D-Glucose 6-phosphate + H+ | cytosol | 2.7.1.1, 2.7.1.2 | k141_101_34 or k141_35_95 or k141_61_3 or k141_61_97 | -
G6PP: Glucose-6-phosphate phosphatase | D-Glucose 6-phosphate + H2O → D-Glucose + Phosphate | cytosol | 3.1.3.58, 3.1.3.9 | k141_101_34 or k141_39_56 | -
PGI: Glucose-6-phosphate isomerase | D-Glucose 6-phosphate ⇌ D-Fructose 6-phosphate | cytosol | 5.3.1.9 | k141_101_15 | -
F6PA: Fructose 6-phosphate aldolase | D-Fructose 6-phosphate ⇌ Dihydroxyacetone + Glyceraldehyde 3-phosphate | cytosol | 4.1.2 | k141_67_22 | -
FBA: Fructose-bisphosphate aldolase | D-Fructose 1,6-bisphosphate ⇌ Dihydroxyacetone phosphate + Glyceraldehyde 3-phosphate | cytosol | 4.1.2.13 | k141_58_30 or k141_67_23 | -
TPI: Triose-phosphate isomerase | Dihydroxyacetone phosphate ⇌ Glyceraldehyde 3-phosphate | cytosol | 5.3.1.1 | k141_29_13 or k141_58_50 | -
GAPD: Glyceraldehyde-3-phosphate dehydrogenase | Glyceraldehyde 3-phosphate + NAD+ + Phosphate ⇌ 3-Phospho-D-glyceroyl phosphate + H+ + NADH | cytosol | 1.2.1.12, 1.2.1.59 | k141_22_65 | -
PGK: Phosphoglycerate kinase | 3-Phospho-D-glycerate + ATP ⇌ 3-Phospho-D-glyceroyl phosphate + ADP | cytosol | 2.7.2.3 | k141_58_50 | -
G6PI3: Glucose 6 phosphate isomerase | Beta D glucose 6 phosphate ⇌ D-Fructose 6-phosphate | cytosol | 5.3.1.9 | k141_101_15 | -
PFK: Phosphofructokinase | ATP + D-Fructose 6-phosphate → ADP + D-Fructose 1,6-bisphosphate + H+ | cytosol | 2.7.1.11 | k141_101_76 or k141_57_28 or k141_85_25 | -
FBP: Fructose-bisphosphatase | D-Fructose 1,6-bisphosphate + H2O → D-Fructose 6-phosphate + Phosphate | cytosol | 3.1.3.11 | k141_143_20 or k141_38_34 or k141_57_32 | -
PGI1c: Glucose-6-phosphateisomerase,glycosome | Alpha-D-glucose 6 phosphate ⇌ D-Fructose 6-phosphate | cytosol | - | k141_101_15 | -
GCCc: Glycine-cleavage complex | Dihydrolipolprotein H2S2X + NAD+ → H+ + Lipoylprotein S2X + NADH | cytosol | 1.8.1.4 | k141_43_46 or k141_55_27 or (k141_47_157 and k141_55_27 and k141_61_117) | -
GLGC: Glucose-1-phosphate adenylyltransferase | ATP + D-Glucose 1-phosphate + H+ → ADPglucose + Diphosphate | cytosol | 2.7.7.27 | k141_146_37 or k141_75_57 | -
GLUKA_1: Glucokinase/hexokinase (glc-A) | ATP + Alpha D-glucose → ADP + Alpha-D-glucose 6 phosphate + H+ | cytosol | - | k141_35_95 | -
PGCM: Phosphoglucomutase | D-Glucose 1-phosphate ⇌ Alpha-D-glucose 6 phosphate | cytosol | 5.4.2.2, 5.4.2.5 | k141_43_40 | -
PEPCK_re: Phosphoenolpyruvate carboxykinase (GTP) | GTP + Oxaloacetate → CO2 + GDP + Phosphoenolpyruvate | cytosol | 4.1.1.32 | k141_38_23 | -
PGM: Phosphoglycerate mutase | D-Glycerate 2-phosphate ⇌ 3-Phospho-D-glycerate | cytosol | 5.4.2.1, 5.4.2.11, 5.4.2.12 | k141_44_25 or k141_67_24 or k141_88_40 | -
GLBRAN2: 1,4-alpha-glucan branching enzyme (glycogen -> bglycogen) | Glycogen C6H10O5 → Branching glycogen | cytosol | 2.4.1.18 | k141_148_69 | -
GLDBRAN2: Glycogen debranching enzyme (bglycogen -> glycogen) | Branching glycogen → Glycogen C6H10O5 | cytosol | 2.4.1.18 | k141_67_27 | -

Genes: k141_20_146, k141_65_4, k141_35_23, k141_67_22, k141_58_30, k141_67_23, k141_143_20, k141_38_34, k141_57_32, k141_101_15, k141_101_34, k141_39_56, k141_85_86, k141_88_158, k141_22_65, k141_43_46, k141_55_27, k141_47_157, k141_61_117, k141_148_69, k141_67_27, k141_146_37, k141_75_57, k141_35_95, k141_41_9, k141_61_3, k141_61_97, k141_78_5, k141_85_29, k141_85_30, k141_85_27, k141_38_23, k141_101_76, k141_57_28, k141_85_25, k141_43_40, k141_58_50, k141_44_25, k141_67_24, k141_88_40, k141_2_83, k141_85_47, k141_85_48, k141_85_50, k141_119_132, k141_57_26, k141_29_13